A KEGG organism pathway
Organism: Maniola jurtina (meadow brown) (Eukaryotes > Animals > Insects > Lepidoptera) (part 2 of 2)
The steps and any description are KEGG's general ones. This genome's genes are matched to them by orthology.

Further reactions
- Links Triacylglycerol and 1,2-Diacyl-sn-glycerol. Triacylglycerol + CoA <=> 1,2-Diacyl-sn-glycerol + Acyl-CoA (R02251, EC 2.3.1.20). Catalysed by diacylglycerol O-acyltransferase 1: mdy (123868298).
- Phosphatidylcholine <=> (9Z,12Z,15Z)-Octadecatrienoic acid. Phosphatidylcholine + H2O <=> 1-Acyl-sn-glycero-3-phosphocholine + (9Z,12Z,15Z)-Octadecatrienoic acid (R07859, EC 3.1.1.4). Catalysed by secretory phospholipase A2: 123868768, 123871415, GXIVsPLA2 (123873959), 123878878; phospholipase B1, membrane-associated: 123867582; calcium-independent phospholipase A2: iPLA2-VIA (123868051).
- Phosphatidylethanolamine <=> 1,2-Diacyl-sn-glycerol. Phosphatidylethanolamine + H2O <=> 1,2-Diacyl-sn-glycerol + Ethanolamine phosphate (R02052, EC 3.1.4.62). Catalysed by sphingomyelin synthase / ceramide phosphoethanolamine synthase / phosphatidylethanolamine phospholipase C: 123865960; ceramide phosphoethanolamine synthase / phosphatidylethanolamine phospholipase C: 123867174.
- Phosphatidylethanolamine <=> 1,2-Diacyl-sn-glycerol. CDP-ethanolamine + 1,2-Diacyl-sn-glycerol <=> CMP + Phosphatidylethanolamine (R02057, EC 2.7.8.1). Catalysed by ethanolaminephosphotransferase: 123865776, 123869640; choline/ethanolamine phosphotransferase: bbc (123865961).
- ADP <=> ATP. ATP + NDP <=> ADP + Nucleoside triphosphate (R00331, EC 2.7.4.6). Catalysed by nucleoside-diphosphate kinase: awd (123864969), 123874103, nmdyn-D7 (123876022), 123876053.
- L-Ornithine <=> L-Glutamate 5-semialdehyde. L-Ornithine + 2-Oxoglutarate <=> L-Glutamate 5-semialdehyde + L-Glutamate (R00667, EC 2.6.1.13). Catalysed by ornithine--oxo-acid transaminase: Oat (123870223).
- L-Glutamate 5-semialdehyde <=> L-Glutamyl 5-phosphate. L-Glutamate 5-semialdehyde + Orthophosphate + NADP+ <=> L-Glutamyl 5-phosphate + NADPH + H+ (R03313, EC 1.2.1.41). Catalysed by delta-1-pyrroline-5-carboxylate synthetase: P5CS.
- L-Ornithine <=> Putrescine. L-Ornithine <=> Putrescine + CO2 (R00670, EC 4.1.1.17). Catalysed by ornithine decarboxylase: 123865204, 123865997, 123865998.
- S-Adenosylmethioninamine + Putrescine <=> Spermidine. S-Adenosylmethioninamine + Putrescine <=> 5'-Methylthioadenosine + Spermidine (R01920, EC 2.5.1.16). Catalysed by spermidine synthase: SpdS (123869923).
- sn-Glycerol 3-phosphate <=> Glycerone phosphate. sn-Glycerol 3-phosphate + NAD+ <=> Glycerone phosphate + NADH + H+ (R00842, EC 1.1.1.8). Catalysed by glycerol-3-phosphate dehydrogenase (NAD+): Gpdh1 (123867846).
- sn-Glycerol 3-phosphate <=> Glycerone phosphate. sn-Glycerol 3-phosphate + FAD <=> Glycerone phosphate + FADH2 (R00848, EC 1.1.5.3). Catalysed by glycerol-3-phosphate dehydrogenase: Gpo1 (123865970).
- sn-Glycerol 3-phosphate <=> 1-Acyl-sn-glycerol 3-phosphate. sn-Glycerol 3-phosphate + Acyl-CoA <=> 1-Acyl-sn-glycerol 3-phosphate + CoA (R00851, EC 2.3.1.15). Catalysed by glycerol-3-phosphate O-acyltransferase 1/2: mino (123877717); glycerol-3-phosphate O-acyltransferase 3/4: Gpat4 (123878516).
- D-Ribulose 5-phosphate <=> D-Xylulose 5-phosphate (R01529, EC 5.1.3.1). Catalysed by ribulose-phosphate 3-epimerase: Rpe (123867852).
- 4-Hydroxy-3-polyprenylbenzoate <=> 3,4-Dihydroxy-5-polyprenylbenzoate. 4-Hydroxy-3-polyprenylbenzoate + 2 Reduced [2Fe-2S] ferredoxin + Oxygen + 2 H+ <=> 3,4-Dihydroxy-5-polyprenylbenzoate + 2 Oxidized [2Fe-2S] ferredoxin + H2O (R08770, EC 1.14.15.45). Catalysed by 4-hydroxy-3-polyprenylbenzoate 5-hydroxylase / 2-methoxy-6-polyprenylphenol 4-hydroxylase: Coq6 (123874784).
- 3,4-Dihydroxy-5-polyprenylbenzoate <=> 3-Methoxy-4-hydroxy-5-polyprenylbenzoate. 3,4-Dihydroxy-5-polyprenylbenzoate + S-Adenosyl-L-methionine <=> 3-Methoxy-4-hydroxy-5-polyprenylbenzoate + S-Adenosyl-L-homocysteine (R08771, EC 2.1.1.114). Catalysed by polyprenyldihydroxybenzoate methyltransferase / 3-demethylubiquinol 3-O-methyltransferase: 123869453, 123869751, 123869758, 123869759, 123870401.
- 3-Methoxy-4-hydroxy-5-polyprenylbenzoate <=> 2-Polyprenyl-6-methoxyphenol. 3-Methoxy-4-hydroxy-5-polyprenylbenzoate <=> 2-Polyprenyl-6-methoxyphenol + CO2 (R08772, EC 4.1.1.130). Catalysed by 4-hydroxy-3-methoxy-5-polyprenylbenzoate decarboxylase: Coq4 (123864600).
- 2-Polyprenyl-6-methoxyphenol <=> 2-Polyprenyl-6-methoxy-1,4-benzoquinone. 2-Polyprenyl-6-methoxyphenol + Oxygen <=> 2-Polyprenyl-6-methoxy-1,4-benzoquinone + H2O (R08773, EC 1.14.13.-). Catalysed by 4-hydroxy-3-polyprenylbenzoate 5-hydroxylase / 2-methoxy-6-polyprenylphenol 4-hydroxylase: Coq6.
- 2-Polyprenyl-6-methoxy-1,4-benzoquinone <=> 2-Polyprenyl-3-methyl-6-methoxy-1,4-benzoquinone. 2-Polyprenyl-6-methoxy-1,4-benzoquinone + S-Adenosyl-L-methionine <=> 2-Polyprenyl-3-methyl-6-methoxy-1,4-benzoquinone + S-Adenosyl-L-homocysteine (R08774). Catalysed by 2-methoxy-6-polyprenyl-1,4-benzoquinol methylase: Coq5.
- 2-Polyprenyl-3-methyl-6-methoxy-1,4-benzoquinone <=> 2-Polyprenyl-3-methyl-5-hydroxy-6-methoxy-1,4-benzoquinone. 2-Polyprenyl-3-methyl-6-methoxy-1,4-benzoquinone + Reduced acceptor + Oxygen <=> 2-Polyprenyl-3-methyl-5-hydroxy-6-methoxy-1,4-benzoquinone + Acceptor + H2O (R08775, EC 1.14.13.-). Catalysed by 3-demethoxyubiquinol 3-hydroxylase: Coq7.
- 2-Polyprenyl-3-methyl-5-hydroxy-6-methoxy-1,4-benzoquinone <=> Ubiquinone. 2-Polyprenyl-3-methyl-5-hydroxy-6-methoxy-1,4-benzoquinone + S-Adenosyl-L-methionine <=> Ubiquinone + S-Adenosyl-L-homocysteine (R08781, EC 2.1.1.64). Catalysed by polyprenyldihydroxybenzoate methyltransferase / 3-demethylubiquinol 3-O-methyltransferase: 123869453, 123869751, 123869758, 123869759, 123870401.
- 2-Polyprenyl-3-methyl-6-methoxy-1,4-benzoquinone <=> 2-Polyprenyl-3-methyl-5-hydroxy-6-methoxy-1,4-benzoquinone. 2-Polyprenyl-3-methyl-6-methoxy-1,4-benzoquinone + NADH + Oxygen <=> 2-Polyprenyl-3-methyl-5-hydroxy-6-methoxy-1,4-benzoquinone + NAD+ + H2O (R13408, EC 1.14.13.253). Catalysed by 3-demethoxyubiquinone 3-hydroxylase (NADH): Coq7.
- D-Fructose 6-phosphate <=> D-Fructose 1,6-bisphosphate. ATP + D-Fructose 6-phosphate <=> ADP + D-Fructose 1,6-bisphosphate (R00756, EC 2.7.1.11). Catalysed by 6-phosphofructokinase 1: Pfk (123875082).
- D-Fructose 1,6-bisphosphate <=> Glycerone phosphate + D-Glyceraldehyde 3-phosphate (R01068, EC 4.1.2.13). Catalysed by fructose-bisphosphate aldolase, class I: Ald1 (123870636).
- D-Glyceraldehyde 3-phosphate <=> Glycerone phosphate (R01015, EC 5.3.1.1). Catalysed by triosephosphate isomerase (TIM): Tpi (123880573).
- D-Glyceraldehyde 3-phosphate <=> 3-Phospho-D-glyceroyl phosphate. D-Glyceraldehyde 3-phosphate + Orthophosphate + NAD+ <=> 3-Phospho-D-glyceroyl phosphate + NADH + H+ (R01061, EC 1.2.1.12). Catalysed by glyceraldehyde 3-phosphate dehydrogenase (phosphorylating): 123874023.
- D-Glyceraldehyde 3-phosphate + D-Fructose 6-phosphate <=> D-Erythrose 4-phosphate + D-Xylulose 5-phosphate. D-Fructose 6-phosphate + D-Glyceraldehyde 3-phosphate <=> D-Erythrose 4-phosphate + D-Xylulose 5-phosphate (R01067, EC 2.2.1.1). Catalysed by transketolase: 123877007.
- D-Glyceraldehyde 3-phosphate + Sedoheptulose 7-phosphate <=> D-Xylulose 5-phosphate + D-Ribose 5-phosphate. Sedoheptulose 7-phosphate + D-Glyceraldehyde 3-phosphate <=> D-Ribose 5-phosphate + D-Xylulose 5-phosphate (R01641, EC 2.2.1.1). Catalysed by transketolase: 123877007.
- D-Ribose 5-phosphate <=> 5-Phospho-alpha-D-ribose 1-diphosphate. ATP + D-Ribose 5-phosphate <=> AMP + 5-Phospho-alpha-D-ribose 1-diphosphate (R01049, EC 2.7.6.1). Catalysed by ribose-phosphate pyrophosphokinase: Prps (123874387), 123874572.
- D-Ribose 5-phosphate <=> D-Ribulose 5-phosphate (R01056, EC 5.3.1.6). Catalysed by ribose 5-phosphate isomerase A: Rpi (123866112).
- D-Glyceraldehyde 3-phosphate + Sedoheptulose 7-phosphate <=> D-Erythrose 4-phosphate + D-Fructose 6-phosphate. Sedoheptulose 7-phosphate + D-Glyceraldehyde 3-phosphate <=> D-Erythrose 4-phosphate + D-Fructose 6-phosphate (R08575, EC 2.2.1.2). Catalysed by transaldolase: Taldo (123866391).
- D-Fructose 6-phosphate <=> D-Fructose 1,6-bisphosphate. D-Fructose 1,6-bisphosphate + H2O <=> D-Fructose 6-phosphate + Orthophosphate (R00762, EC 3.1.3.11). Catalysed by fructose-1,6-bisphosphatase I: fbp (123874223).
- L-2-Aminoadipate <=> 2-Oxoadipate. L-2-Aminoadipate + 2-Oxoglutarate <=> 2-Oxoadipate + L-Glutamate (R01939, EC 2.6.1.39). Catalysed by kynurenine/2-aminoadipate aminotransferase: 123865741.
- 2-Oxoadipate <=> Glutaryl-CoA. 2-Oxoadipate + CoA + NAD+ <=> Glutaryl-CoA + CO2 + NADH + H+ (R01933, EC 1.2.1.-). Catalysed by dihydrolipoyl dehydrogenase: DLDH; 2-oxoglutarate dehydrogenase E2 component (dihydrolipoamide succinyltransferase): 123874988, 123878880; 2-oxoadipate dehydrogenase E1 component: 123869189.
- Glutaryl-CoA <=> Crotonoyl-CoA. Glutaryl-CoA + Electron-transferring flavoprotein <=> Crotonoyl-CoA + Reduced electron-transferring flavoprotein + CO2 (R02488, EC 1.3.8.6). Catalysed by glutaryl-CoA dehydrogenase: 123872594.
- L-2-Aminoadipate 6-semialdehyde <=> N6-(L-1,3-Dicarboxypropyl)-L-lysine. N6-(L-1,3-Dicarboxypropyl)-L-lysine + NAD+ + H2O <=> L-Glutamate + L-2-Aminoadipate 6-semialdehyde + NADH + H+ (R02313, EC 1.5.1.9). Catalysed by alpha-aminoadipic semialdehyde synthase: LKRSDH (123869631).
- N6-(L-1,3-Dicarboxypropyl)-L-lysine <=> L-Lysine. N6-(L-1,3-Dicarboxypropyl)-L-lysine + NADP+ + H2O <=> L-Lysine + 2-Oxoglutarate + NADPH + H+ (R00716, EC 1.5.1.8). Catalysed by alpha-aminoadipic semialdehyde synthase: LKRSDH.
- L-2-Aminoadipate <=> L-2-Aminoadipate 6-semialdehyde. L-2-Aminoadipate 6-semialdehyde + NAD+ + H2O <=> L-2-Aminoadipate + NADH + H+ (R03102, EC 1.2.1.31). Catalysed by aldehyde dehydrogenase family 7 member A1: Aldh7A1.
- L-2-Aminoadipate <=> L-2-Aminoadipate 6-semialdehyde. L-2-Aminoadipate 6-semialdehyde + NADP+ + H2O <=> L-2-Aminoadipate + NADPH + H+ (R03103, EC 1.2.1.31). Catalysed by aldehyde dehydrogenase family 7 member A1: Aldh7A1.
- Cephalosporin C <=> (7R)-7-(5-Carboxy-5-oxopentanoyl)aminocephalosporinate. Cephalosporin C + H2O + Oxygen <=> (7R)-7-(5-Carboxy-5-oxopentanoyl)aminocephalosporinate + Ammonia + Hydrogen peroxide (R07400, EC 1.4.3.3). Catalysed by D-amino-acid oxidase: Daao2 (123874549).
- S-Adenosyl-L-methionine <=> S-Adenosylmethioninamine. S-Adenosyl-L-methionine + H+ <=> S-Adenosylmethioninamine + CO2 (R00178, EC 4.1.1.50). Catalysed by S-adenosylmethionine decarboxylase: SamDC (123873726).
- L-Arginine <=> Urea + L-Ornithine. L-Arginine + H2O <=> L-Ornithine + Urea (R00551, EC 3.5.3.1). Catalysed by arginase: arg (123864625).
- L-Arginine <=> L-Citrulline. 2 L-Arginine + 4 Oxygen + 3 NADPH + 3 H+ <=> 2 Nitric oxide + 2 L-Citrulline + 3 NADP+ + 4 H2O (R00557, EC 1.14.13.39). Catalysed by nitric-oxide synthase, brain: Nos (123878619), NOS1 (123879669).
- Isocitrate <=> 2-Oxoglutarate. Isocitrate + NAD+ <=> 2-Oxoglutarate + CO2 + NADH + H+ (R00709, EC 1.1.1.41). Catalysed by isocitrate dehydrogenase (NAD+): Idh3g (123870940), Idh3a (123874301), Idh3b (123877648).
- Isocitrate <=> Oxalosuccinate. Isocitrate + NADP+ <=> Oxalosuccinate + NADPH + H+ (R01899, EC 1.1.1.42). Catalysed by isocitrate dehydrogenase: 123864311, Idh (123880921).
- Oxalosuccinate <=> 2-Oxoglutarate. Oxalosuccinate <=> 2-Oxoglutarate + CO2 (R00268, EC 1.1.1.42). Catalysed by isocitrate dehydrogenase: 123864311, Idh.
- (S)-Malate <=> Fumarate. (S)-Malate <=> Fumarate + H2O (R01082, EC 4.2.1.2). Catalysed by fumarate hydratase, class II: 123872902.
- D-Glucose 1-phosphate <=> alpha-D-Glucose 6-phosphate (R00959, EC 5.4.2.2). Catalysed by phosphoglucomutase: Pgm1 (123873715); phosphoglucomutase / phosphopentomutase: Pgm2a (123869285).
- alpha-D-Glucose 6-phosphate <=> beta-D-Glucose 6-phosphate (R02739, EC 5.1.3.15, 5.3.1.9). Catalysed by glucose-6-phosphate 1-epimerase: 123871028; glucose-6-phosphate isomerase: Pgi (123865291).
- beta-D-Glucose 6-phosphate <=> D-Glucono-1,5-lactone 6-phosphate. beta-D-Glucose 6-phosphate + NADP+ <=> D-Glucono-1,5-lactone 6-phosphate + NADPH + H+ (R02736, EC 1.1.1.363, 1.1.1.49). Catalysed by glucose-6-phosphate 1-dehydrogenase: Zw (123866770).
- D-Glucono-1,5-lactone 6-phosphate <=> 6-Phospho-D-gluconate. D-Glucono-1,5-lactone 6-phosphate + H2O <=> 6-Phospho-D-gluconate (R02035, EC 3.1.1.31). Catalysed by 6-phosphogluconolactonase: 6pgl (123865581).
- 6-Phospho-D-gluconate <=> D-Ribulose 5-phosphate. 6-Phospho-D-gluconate + NADP+ <=> D-Ribulose 5-phosphate + CO2 + NADPH + H+ (R01528, EC 1.1.1.44). Catalysed by 6-phosphogluconate dehydrogenase: Pgd (123880608).
- 6-Phospho-D-gluconate <=> D-Ribulose 5-phosphate. 6-Phospho-D-gluconate + NAD+ <=> D-Ribulose 5-phosphate + CO2 + NADH + H+ (R10221, EC 1.1.1.343). Catalysed by 6-phosphogluconate dehydrogenase: Pgd.
- beta-D-Glucose 6-phosphate <=> D-Glucono-1,5-lactone 6-phosphate. beta-D-Glucose 6-phosphate + NAD+ <=> D-Glucono-1,5-lactone 6-phosphate + NADH + H+ (R10907, EC 1.1.1.363). Catalysed by glucose-6-phosphate 1-dehydrogenase: Zw.
- alpha-D-Glucose 6-phosphate <=> beta-D-Fructose 6-phosphate (R02740, EC 5.3.1.9). Catalysed by glucose-6-phosphate isomerase: Pgi.
- alpha-D-Glucose 6-phosphate <=> D-Fructose 6-phosphate (R13199, EC 5.3.1.9). Catalysed by glucose-6-phosphate isomerase: Pgi.
- D-Glucose 1-phosphate <=> D-Glucose 6-phosphate (R08639, EC 5.4.2.2). Catalysed by phosphoglucomutase: Pgm1.
- D-Glucose 6-phosphate <=> D-Glucose. ATP + D-Glucose <=> ADP + D-Glucose 6-phosphate (R00299, EC 2.7.1.1). Catalysed by hexokinase: Hex-A (123870369), 123877384.
- D-Glucose <=> D-Glucono-1,5-lactone. D-Glucose + Quinone <=> D-Glucono-1,5-lactone + Hydroquinone (R00305, EC 1.1.5.9). Catalysed by glucose 1-dehydrogenase (FAD, quinone): 123870845, Gld (123871100).
- D-Glucono-1,5-lactone <=> D-Gluconic acid. D-Glucono-1,5-lactone + H2O <=> D-Gluconic acid (R01519, EC 3.1.1.17). Catalysed by gluconolactonase: 123876936, 123876937.
- D-Glucose 6-phosphate <=> D-Glucose. D-Glucose 6-phosphate + H2O <=> D-Glucose + Orthophosphate (R00303, EC 3.1.3.9). Catalysed by glucose-6-phosphatase: G6P (123879063).
- D-Glucose 6-phosphate <=> D-Fructose 6-phosphate (R00771, EC 5.3.1.9). Catalysed by glucose-6-phosphate isomerase: Pgi.
- D-Glucose 6-phosphate <=> 1D-myo-Inositol 3-phosphate (R07324, EC 5.5.1.4). Catalysed by myo-inositol-1-phosphate synthase: Inos (123873820).
- 1D-myo-Inositol 3-phosphate <=> myo-Inositol. 1D-myo-Inositol 3-phosphate + H2O <=> myo-Inositol + Orthophosphate (R01187, EC 3.1.3.25). Catalysed by myo-inositol-1(or 4)-monophosphatase: 123871966.
- Starch <=> D-Glucose 1-phosphate. Starch + Orthophosphate <=> Amylose + D-Glucose 1-phosphate (R02111, EC 2.4.1.1). Catalysed by glycogen phosphorylase: Glyp (123869340); glycogen debranching enzyme: 123867217.
- Starch <=> Maltose + Dextrin. Starch <=> Dextrin + Maltose (R02112, EC 3.2.1.1). Catalysed by alpha-amylase: Amy (123872341), 123872342, 123875592.
- Maltodextrin <=> Maltose. Maltodextrin + H2O <=> Maltose (R11262, EC 3.2.1.1). Catalysed by alpha-amylase: Amy, 123872342, 123875592.
- alpha,alpha-Trehalose <=> D-Glucose. alpha,alpha-Trehalose + H2O <=> 2 D-Glucose (R00010, EC 3.2.1.28). Catalysed by alpha,alpha-trehalase: Treh-2 (123877317).
- Succinate <=> Succinyl-CoA. GTP + Succinate + CoA <=> GDP + Orthophosphate + Succinyl-CoA (R00432, EC 6.2.1.4). Catalysed by succinyl-CoA synthetase alpha subunit: Scsalpha1 (123876741); succinyl-CoA synthetase beta subunit: ScsbetaG (123864229), ScsbetaA (123864237).
- Succinate <=> Succinyl-CoA. ITP + Succinate + CoA <=> IDP + Orthophosphate + Succinyl-CoA (R00727, EC 6.2.1.4). Catalysed by succinyl-CoA synthetase alpha subunit: Scsalpha1; succinyl-CoA synthetase beta subunit: ScsbetaG, ScsbetaA.
- Succinate <=> Fumarate. Quinone + Succinate <=> Hydroquinone + Fumarate (R02164, EC 1.3.5.1). Catalysed by succinate dehydrogenase (ubiquinone) flavoprotein subunit: SdhA (123874095), 123880348; succinate dehydrogenase (ubiquinone) iron-sulfur subunit: 123877743, 123880659; succinate dehydrogenase (ubiquinone) cytochrome b560 subunit: 123870309, 123880375; succinate dehydrogenase (ubiquinone) membrane anchor subunit: 123869863, SdhD (123874868).
- L-Threonine <=> Glycine. L-Threonine <=> Glycine + Acetaldehyde (R00751, EC 4.1.2.48). Catalysed by threonine aldolase: 123871964.
- L-Threonine <=> 2-Oxobutanoate. L-Threonine <=> 2-Oxobutanoate + Ammonia (R00996, EC 4.3.1.19). Catalysed by threonine dehydratase: 123875205, 123875206, 123875207, 123875208.
- Fe-coproporphyrin III <=> Coproporphyrin III. Fe-coproporphyrin III + 2 H+ <=> Coproporphyrin III + Fe2+ (R11329, EC 4.99.1.9). Catalysed by protoporphyrin/coproporphyrin ferrochelatase: FeCH.
- Aminofructose 6-phosphate <=> Iminoerythrose 4-phosphate. Aminofructose 6-phosphate + D-Ribose 5-phosphate <=> Iminoerythrose 4-phosphate + Sedoheptulose 7-phosphate (R06590, EC 2.2.1.1). Catalysed by transketolase: 123877007.
- AMP <=> ADP. ATP + AMP <=> 2 ADP (R00127, EC 2.7.4.3). Catalysed by adenylate kinase: 123866560, Ak1 (123866621), Ak2 (123875212); adenylate kinase: Ak6 (123871010).
- AMP <=> IMP. AMP + H2O <=> IMP + Ammonia (R00181, EC 3.5.4.6). Catalysed by AMP deaminase: 123874936, 123874939.
- IMP <=> 1-(5'-Phosphoribosyl)-5-formamido-4-imidazolecarboxamide. IMP + H2O <=> 1-(5'-Phosphoribosyl)-5-formamido-4-imidazolecarboxamide (R01127, EC 3.5.4.10). Catalysed by phosphoribosylaminoimidazolecarboxamide formyltransferase / IMP cyclohydrolase: 123867834.
- IMP <=> Xanthosine 5'-phosphate. IMP + NAD+ + H2O <=> Xanthosine 5'-phosphate + NADH + H+ (R01130, EC 1.1.1.205). Catalysed by IMP dehydrogenase: ras (123865995).
- Xanthosine 5'-phosphate <=> Xanthosine. Xanthosine 5'-phosphate + H2O <=> Xanthosine + Orthophosphate (R02719, EC 3.1.3.5). Catalysed by 5'-nucleotidase: 123865071, Nt5b (123870388).
- Xanthosine <=> Xanthine. Xanthosine + Orthophosphate <=> Xanthine + alpha-D-Ribose 1-phosphate (R02297, EC 2.4.2.1). Catalysed by purine-nucleoside phosphorylase: 123867959.
- AMP <=> ADP. Nucleoside triphosphate + AMP <=> NDP + ADP (R00333, EC 2.7.4.10). Catalysed by nucleoside-triphosphate--adenylate kinase: Ak3 (123881292).
- L-Asparagine <=> L-Aspartate. L-Asparagine + H2O <=> L-Aspartate + Ammonia (R00485, EC 3.5.1.1). Catalysed by L-asparaginase / beta-aspartyl-peptidase: 123871954.
- Sulfate <=> Adenylyl sulfate. ATP + Sulfate <=> Diphosphate + Adenylyl sulfate (R00529, EC 2.7.7.4). Catalysed by 3'-phosphoadenosine 5'-phosphosulfate synthase: Papss (123866852).
- L-Asparagine <=> L-Aspartate. ATP + L-Aspartate + L-Glutamine + H2O <=> AMP + Diphosphate + L-Asparagine + L-Glutamate (R00578, EC 6.3.5.4). Catalysed by asparagine synthase (glutamine-hydrolysing): AsnS (123870530).
- N-Acetylornithine <=> L-Ornithine. N-Acetylornithine + H2O <=> Acetate + L-Ornithine (R00669, EC 3.5.1.14). Catalysed by aminoacylase: 123869910, 123870177.
- (S)-Lactate <=> Pyruvate. (S)-Lactate + NAD+ <=> Pyruvate + NADH + H+ (R00703, EC 1.1.1.27). Catalysed by L-lactate dehydrogenase: Ldh (123880271).
- Ethanol <=> Acetaldehyde. Ethanol + NADP+ <=> Acetaldehyde + NADPH + H+ (R00746, EC 1.1.1.2). Catalysed by alcohol dehydrogenase (NADP+): 123871092, 123875047, 123875057.
- Ethanol <=> Acetaldehyde. Ethanol + NAD+ <=> Acetaldehyde + NADH + H+ (R00754, EC 1.1.1.1). Catalysed by S-(hydroxymethyl)glutathione dehydrogenase / alcohol dehydrogenase: 123868521, 123868522, 123874922.
- 5-Phosphoribosylamine <=> 5-Phospho-alpha-D-ribose 1-diphosphate. 5-Phosphoribosylamine + Diphosphate + L-Glutamate <=> L-Glutamine + 5-Phospho-alpha-D-ribose 1-diphosphate + H2O (R01072, EC 2.4.2.14). Catalysed by amidophosphoribosyltransferase: 123864932.
- L-Leucine <=> 4-Methyl-2-oxopentanoate. L-Leucine + 2-Oxoglutarate <=> 4-Methyl-2-oxopentanoate + L-Glutamate (R01090, EC 2.6.1.42). Catalysed by branched-chain amino acid aminotransferase: Bcat.
- Butanoyl-CoA <=> Crotonoyl-CoA. Butanoyl-CoA + FAD <=> FADH2 + Crotonoyl-CoA (R01175, EC 1.3.3.6, 1.3.8.1, 1.3.8.7). Catalysed by acyl-CoA oxidase: 123871383, 123871401, 123871419, ACOX1, 123871449, 123871620, 123871629, Acox3, 123881240; butyryl-CoA dehydrogenase: Arc42 (123871116); acyl-CoA dehydrogenase: Mcad (123880119); short-chain 2-methylacyl-CoA dehydrogenase: Acade (123870226).
- alpha-D-Glucose <=> beta-D-Glucose (R01602, EC 5.1.3.3). Catalysed by aldose 1-epimerase: 123876315, 123880354.
- beta-D-Glucose <=> beta-D-Glucose 6-phosphate. ATP + beta-D-Glucose <=> ADP + beta-D-Glucose 6-phosphate (R01600, EC 2.7.1.1). Catalysed by hexokinase: Hex-A, 123877384.
- beta-D-Glucose <=> beta-D-Glucose 6-phosphate. beta-D-Glucose + ADP <=> beta-D-Glucose 6-phosphate + AMP (R09086, EC 2.7.1.147). Catalysed by ADP-dependent glucokinase: 123872991.
- alpha-D-Glucose <=> alpha-D-Glucose 6-phosphate. ATP + alpha-D-Glucose <=> ADP + alpha-D-Glucose 6-phosphate (R01786, EC 2.7.1.1). Catalysed by hexokinase: Hex-A, 123877384.
- (S)-3-Hydroxybutanoyl-CoA <=> Acetoacetyl-CoA. (S)-3-Hydroxybutanoyl-CoA + NAD+ <=> Acetoacetyl-CoA + NADH + H+ (R01975, EC 1.1.1.35). Catalysed by 3-hydroxyacyl-CoA dehydrogenase: 3HCD (123873730), 123873731.
- 2-Hexaprenyl-3-methyl-5-hydroxy-6-methoxy-1,4-benzoquinone <=> Ubiquinone-6. 2-Hexaprenyl-3-methyl-5-hydroxy-6-methoxy-1,4-benzoquinone + S-Adenosyl-L-methionine <=> Ubiquinone-6 + S-Adenosyl-L-homocysteine (R02175, EC 2.1.1.64). Catalysed by polyprenyldihydroxybenzoate methyltransferase / 3-demethylubiquinol 3-O-methyltransferase: 123869453, 123869751, 123869758, 123869759, 123870401.
- Bilirubin <=> Bilirubin beta-diglucuronide. 2 UDP-glucuronate + Bilirubin <=> 2 UDP + Bilirubin beta-diglucuronide (R02389, EC 2.4.1.17). Catalysed by glucuronosyltransferase: 123865041, 123865042, 123865278, 123865703, 123865704, 123865705, 123865706, 123865709, 123869371, 123869702, 123870807, 123872589, 123872590, UGT44A1 (123873276), 123873277, 123873278, UGT47A1 (123875030), Ada2b (123875324), 123876964, 123876965, 123876967, 123877105, 123878794, 123880111.
- Bilirubin beta-diglucuronide <=> D-Urobilinogen. Bilirubin beta-diglucuronide + 2 H2O + 3 Reduced acceptor <=> D-Urobilinogen + 2 D-Glucuronate + 3 Acceptor (R04979, EC 3.2.1.31). Catalysed by beta-glucuronidase: 123872822.
- Bilirubin <=> Biliverdin. Bilirubin + NAD+ <=> Biliverdin + NADH + H+ (R02391, EC 1.3.1.24). Catalysed by biliverdin reductase / flavin reductase: 123874749.
- Bilirubin <=> Biliverdin. Bilirubin + NADP+ <=> Biliverdin + NADPH + H+ (R02393, EC 1.3.1.24). Catalysed by biliverdin reductase / flavin reductase: 123874749.
- Long-chain acyl-CoA <=> Long-chain alcohol. Long-chain acyl-CoA + 2 NADPH + 2 H+ <=> Long-chain alcohol + 2 NADP+ + CoA (R10104, EC 1.2.1.84). Catalysed by alcohol-forming fatty acyl-CoA reductase: 123869317, 123870650, 123870746, 123870912, 123870913, 123870915, 123870916, 123870918, 123870919, 123871004, 123871031, 123871032, 123871035, 123871036, 123871041, 123871418, 123879730, 123880214, 123880802.
- (S)-3-Hydroxybutanoyl-CoA <=> Crotonoyl-CoA. (S)-3-Hydroxybutanoyl-CoA <=> Crotonoyl-CoA + H2O (R03026, EC 4.2.1.17). Catalysed by enoyl-CoA hydratase: 123871581, Echs1 (123871771); enoyl-CoA hydratase / long-chain 3-hydroxyacyl-CoA dehydrogenase: Mtpalpha (123868263).
- (S)-2-Methylbutanoyl-CoA <=> 2-Methylbut-2-enoyl-CoA. (S)-2-Methylbutanoyl-CoA + Acceptor <=> 2-Methylbut-2-enoyl-CoA + Reduced acceptor (R03172, EC 1.3.8.1, 1.3.8.5, 1.3.8.7). Catalysed by butyryl-CoA dehydrogenase: Arc42; acyl-CoA dehydrogenase: Mcad; short-chain 2-methylacyl-CoA dehydrogenase: Acade.
- Links (S)-2-Methylbutanoyl-CoA and CoA. (S)-2-Methylbutanoyl-CoA + Enzyme N6-(dihydrolipoyl)lysine <=> CoA + [Dihydrolipoyllysine-residue (2-methylpropanoyl)transferase] S-(2-methylbutanoyl)dihydrolipoyllysine (R03174, EC 2.3.1.168). Catalysed by 2-oxoisovalerate dehydrogenase E2 component (dihydrolipoyl transacylase): Dbct (123866903).
- (2E,6E)-Farnesol <=> 2-trans,6-trans-Farnesal. (2E,6E)-Farnesol + NADP+ <=> 2-trans,6-trans-Farnesal + NADPH + H+ (R03264, EC 1.1.1.216). Catalysed by NADP+-dependent farnesol dehydrogenase: 123871123.
- 5-Phosphoribosylamine <=> 5'-Phosphoribosylglycinamide. ATP + 5-Phosphoribosylamine + Glycine <=> ADP + Orthophosphate + 5'-Phosphoribosylglycinamide (R04144, EC 6.3.4.13). Catalysed by phosphoribosylamine--glycine ligase / phosphoribosylglycinamide formyltransferase / phosphoribosylformylglycinamidine cyclo-ligase: Gart (123872736).
- 5'-Phosphoribosylglycinamide <=> 5'-Phosphoribosyl-N-formylglycinamide. 10-Formyltetrahydrofolate + 5'-Phosphoribosylglycinamide <=> Tetrahydrofolate + 5'-Phosphoribosyl-N-formylglycinamide (R04325, EC 2.1.2.2). Catalysed by phosphoribosylamine--glycine ligase / phosphoribosylglycinamide formyltransferase / phosphoribosylformylglycinamidine cyclo-ligase: Gart.
- 5'-Phosphoribosyl-N-formylglycinamide <=> 2-(Formamido)-N1-(5'-phosphoribosyl)acetamidine. ATP + 5'-Phosphoribosyl-N-formylglycinamide + L-Glutamine + H2O <=> ADP + Orthophosphate + 2-(Formamido)-N1-(5'-phosphoribosyl)acetamidine + L-Glutamate (R04463, EC 6.3.5.3). Catalysed by phosphoribosylformylglycinamidine synthase: Pfas (123867227).
- 2-(Formamido)-N1-(5'-phosphoribosyl)acetamidine <=> Aminoimidazole ribotide. ATP + 2-(Formamido)-N1-(5'-phosphoribosyl)acetamidine <=> ADP + Orthophosphate + Aminoimidazole ribotide (R04208, EC 6.3.3.1). Catalysed by phosphoribosylamine--glycine ligase / phosphoribosylglycinamide formyltransferase / phosphoribosylformylglycinamidine cyclo-ligase: Gart.
- 1-(5-Phospho-D-ribosyl)-5-amino-4-imidazolecarboxylate <=> Aminoimidazole ribotide. 1-(5-Phospho-D-ribosyl)-5-amino-4-imidazolecarboxylate <=> Aminoimidazole ribotide + CO2 (R04209, EC 4.1.1.21). Catalysed by phosphoribosylaminoimidazole carboxylase / phosphoribosylaminoimidazole-succinocarboxamide synthase: Paics (123864941).
- 1-(5-Phospho-D-ribosyl)-5-amino-4-imidazolecarboxylate <=> 1-(5'-Phosphoribosyl)-5-amino-4-(N-succinocarboxamide)-imidazole. ATP + 1-(5-Phospho-D-ribosyl)-5-amino-4-imidazolecarboxylate + L-Aspartate <=> ADP + Orthophosphate + 1-(5'-Phosphoribosyl)-5-amino-4-(N-succinocarboxamide)-imidazole (R04591, EC 6.3.2.6). Catalysed by phosphoribosylaminoimidazole carboxylase / phosphoribosylaminoimidazole-succinocarboxamide synthase: Paics.
- 1-(5'-Phosphoribosyl)-5-amino-4-(N-succinocarboxamide)-imidazole <=> 1-(5'-Phosphoribosyl)-5-amino-4-imidazolecarboxamide. 1-(5'-Phosphoribosyl)-5-amino-4-(N-succinocarboxamide)-imidazole <=> Fumarate + 1-(5'-Phosphoribosyl)-5-amino-4-imidazolecarboxamide (R04559, EC 4.3.2.2). Catalysed by adenylosuccinate lyase: Adsl (123872039).
- 1-(5'-Phosphoribosyl)-5-amino-4-imidazolecarboxamide <=> 1-(5'-Phosphoribosyl)-5-formamido-4-imidazolecarboxamide. 10-Formyltetrahydrofolate + 1-(5'-Phosphoribosyl)-5-amino-4-imidazolecarboxamide <=> Tetrahydrofolate + 1-(5'-Phosphoribosyl)-5-formamido-4-imidazolecarboxamide (R04560, EC 2.1.2.3). Catalysed by phosphoribosylaminoimidazolecarboxamide formyltransferase / IMP cyclohydrolase: 123867834.
- (2S,3S)-3-Hydroxy-2-methylbutanoyl-CoA <=> 2-Methylacetoacetyl-CoA. (2S,3S)-3-Hydroxy-2-methylbutanoyl-CoA + NAD+ <=> 2-Methylacetoacetyl-CoA + NADH + H+ (R04203, EC 1.1.1.178, 1.1.1.35). Catalysed by 3-hydroxyacyl-CoA dehydrogenase: 3HCD, 123873731; 3-hydroxyacyl-CoA dehydrogenase / 3-hydroxy-2-methylbutyryl-CoA dehydrogenase: 123876904, scu (123880125).
- (2S,3S)-3-Hydroxy-2-methylbutanoyl-CoA <=> 2-Methylbut-2-enoyl-CoA. (2S,3S)-3-Hydroxy-2-methylbutanoyl-CoA <=> 2-Methylbut-2-enoyl-CoA + H2O (R04204, EC 4.2.1.17). Catalysed by enoyl-CoA hydratase: 123871581, Echs1; enoyl-CoA hydratase / long-chain 3-hydroxyacyl-CoA dehydrogenase: Mtpalpha.
- 1,7-Dimethylxanthine <=> 1,7-Dimethyluric acid. 1,7-Dimethylxanthine + Oxygen + H2O <=> 1,7-Dimethyluric acid + Hydrogen peroxide (R07977, EC 1.17.3.2). Catalysed by xanthine dehydrogenase/oxidase: ry (123869419), Xdh2 (123869421), 123872921, 123872923, 123873115, 123873116, 123873117, 123873118, 123873119, 123873120, 123873121, 123873139, 123873140, 123873263, 123873299, 123873431.
- alpha-D-Glucose <=> alpha-D-Glucose 6-phosphate. alpha-D-Glucose + ADP <=> alpha-D-Glucose 6-phosphate + AMP (R09085, EC 2.7.1.147). Catalysed by ADP-dependent glucokinase: 123872991.
- Very-long-chain (3R)-3-hydroxyacyl-CoA <=> Very-long-chain 3-oxoacyl-CoA. Very-long-chain (3R)-3-hydroxyacyl-CoA + NADP+ <=> Very-long-chain 3-oxoacyl-CoA + NADPH + H+ (R10826, EC 1.1.1.330). Catalysed by 17beta-estradiol 17-dehydrogenase / very-long-chain 3-oxoacyl-CoA reductase: spidey (123870776).
- Very-long-chain (3R)-3-hydroxyacyl-CoA <=> Very-long-chain trans-2,3-dehydroacyl-CoA. Very-long-chain (3R)-3-hydroxyacyl-CoA <=> Very-long-chain trans-2,3-dehydroacyl-CoA + H2O (R10827, EC 4.2.1.134). Catalysed by very-long-chain (3R)-3-hydroxyacyl-CoA dehydratase: Hacd2 (123874490).
- Very-long-chain trans-2,3-dehydroacyl-CoA <=> Very-long-chain acyl-CoA. Very-long-chain acyl-CoA + NADP+ <=> Very-long-chain trans-2,3-dehydroacyl-CoA + NADPH + H+ (R10828, EC 1.3.1.93). Catalysed by very-long-chain enoyl-CoA reductase: Sc2 (123871718).
- UDP-glucose <=> D-Glucose 1-phosphate. UTP + D-Glucose 1-phosphate <=> Diphosphate + UDP-glucose (R00289, EC 2.7.7.9). Catalysed by UTP--glucose-1-phosphate uridylyltransferase: UGP (123877024).
- UDP-glucose <=> Amylose. UDP-glucose + Amylose <=> UDP + Amylose (R00292, EC 2.4.1.11). Catalysed by glycogen synthase: GlyS (123870720).
- D-Fructose <=> D-Fructose 6-phosphate. ATP + D-Fructose <=> ADP + D-Fructose 6-phosphate (R00760, EC 2.7.1.1). Catalysed by hexokinase: Hex-A, 123877384.
- Sucrose <=> D-Fructose. Sucrose + H2O <=> D-Fructose + D-Glucose (R00801, EC 3.2.1.20, 3.2.1.26). Catalysed by alpha-glucosidase: 123864641, 123865023, 123866027, 123866053, 123866066, 123866854, 123868778, 123874569; beta-fructofuranosidase: 123865932; lysosomal alpha-glucosidase: 123868162.
- UDP-glucose <=> alpha,alpha'-Trehalose 6-phosphate. UDP-glucose + alpha-D-Glucose 6-phosphate <=> UDP + alpha,alpha'-Trehalose 6-phosphate (R02737, EC 2.4.1.15). Catalysed by trehalose 6-phosphate synthase/phosphatase: Tps1 (123869753).
- alpha,alpha'-Trehalose 6-phosphate <=> alpha,alpha-Trehalose. alpha,alpha'-Trehalose 6-phosphate + H2O <=> alpha,alpha-Trehalose + Orthophosphate (R02778, EC 3.1.3.12). Catalysed by trehalose 6-phosphate synthase/phosphatase: Tps1.
- (S)-3-Methyl-2-oxopentanoic acid + Enzyme N6-(lipoyl)lysine <=> [Dihydrolipoyllysine-residue (2-methylpropanoyl)transferase] S-(2-methylbutanoyl)dihydrolipoyllysine + CO2 (R04225, EC 1.2.4.4). Catalysed by 2-oxoisovalerate dehydrogenase E1 component subunit alpha: BckdhA (123870071); 2-oxoisovalerate dehydrogenase E1 component subunit beta: BckdhB (123867525).
- Enzyme N6-(dihydrolipoyl)lysine + NAD+ <=> Enzyme N6-(lipoyl)lysine + NADH + H+ (R07618, EC 1.8.1.4). Catalysed by dihydrolipoyl dehydrogenase: DLDH.

Other genes on the map
- 123868375: putative inositol monophosphatase 3 [K15759; EC 3.1.3.7]

This pathway is Biosynthesis of secondary metabolites - Maniola jurtina (meadow brown).
KEGG pathway mju01110

Modules complete in this genome
- C5 isoprenoid biosynthesis, mevalonate pathway (M00095)
- Heme biosynthesis, animals and fungi, glycine => heme (M00868)
